Water-water cycle in an organism or community that the file does not name (part 103 of 206)
Subsystem of Model Exported from COBRA Toolbox (emilpaulitz/PCM), a genome-scale metabolic model of an organism or community that the file does not name. It holds 4779 reactions and 70 genes.

2380. photosystem II (PSII_h_EXP_3080), EC 1.10.3.9
   2 H2O, water [chloroplast] + 4 H+, proton [chloroplast] + 4 Photon [chloroplast] + 2 Plastoquinone-9 [chloroplast] + 0.00847227 prot_G00024 [chloroplast] + 0.00585607 prot_G00137 [chloroplast] + 0.00852701 prot_G00232 [chloroplast] + 0.0043989 prot_G00284 [chloroplast] + 0.00411388 prot_G00503 [chloroplast] + 0.00354605 prot_G00579 [chloroplast] + 0.0105973 prot_G00800 [chloroplast] + 0.00334461 prot_G00816 [chloroplast] + 0.00721216 prot_G01079 [chloroplast] + 0.0033811 prot_G01568 [chloroplast] + 0.0266649 prot_G01696 [chloroplast] + 0.0118793 prot_G01706 [chloroplast] + 0.0167511 prot_G01767 [chloroplast] + 0.0144323 prot_P56761 [chloroplast] + 0.00342562 prot_P56779 [chloroplast] + 0.00150243 prot_P56781 [chloroplast] + 0.0025454 prot_P56782 [chloroplast] + 0.00239724 prot_P56790 [chloroplast] + 0.00163125 prot_P60129 [chloroplast] + 0.00139477 prot_P61839 [chloroplast] + 0.00161446 prot_P62095 [chloroplast] + 0.00152104 prot_P62100 [chloroplast] + 0.00138054 prot_P62109 [chloroplast] + 0.00172321 prot_P62113 [chloroplast] -> O2, oxygen [chloroplast] + 4 H+, proton [thylakoidLumen] + 2 Plastoquinol-9 [chloroplast]
   Genes: ATTanz_1_CG10190 and ATTanz_1_CG10590 and ATTanz_1_CG10940 and ATTanz_1_CG11350 and ATTanz_1_1G15490 and ATTanz_1_1G42390 and ATTanz_1_1G59910 and ATTanz_1_1G70640 and ATTanz_1_2G14190 and ATTanz_1_2G29960 and ATTanz_1_3G30260 and ATTanz_1_3G46540 and ATTanz_1_4G28350 and AtCg00070 and AtCg00080 and AtCg00220 and AtCg00270 and AtCg00300 and AtCg00550 and AtCg00560 and AtCg00570 and AtCg00580 and AtCg00690 and AtCg00700

2381. photosystem II (PSII_h_EXP_3081), EC 1.10.3.9
   2 H2O, water [chloroplast] + 4 H+, proton [chloroplast] + 4 Photon [chloroplast] + 2 Plastoquinone-9 [chloroplast] + 0.00847227 prot_G00024 [chloroplast] + 0.00585607 prot_G00137 [chloroplast] + 0.00852701 prot_G00232 [chloroplast] + 0.0043989 prot_G00284 [chloroplast] + 0.00411388 prot_G00503 [chloroplast] + 0.00354605 prot_G00579 [chloroplast] + 0.0105973 prot_G00800 [chloroplast] + 0.00334461 prot_G00816 [chloroplast] + 0.00721216 prot_G01079 [chloroplast] + 0.0170967 prot_G01639 [chloroplast] + 0.0266649 prot_G01696 [chloroplast] + 0.0118793 prot_G01706 [chloroplast] + 0.0033811 prot_G01765 [chloroplast] + 0.0144323 prot_P56761 [chloroplast] + 0.00342562 prot_P56779 [chloroplast] + 0.00150243 prot_P56781 [chloroplast] + 0.0025454 prot_P56782 [chloroplast] + 0.00239724 prot_P56790 [chloroplast] + 0.00163125 prot_P60129 [chloroplast] + 0.00139477 prot_P61839 [chloroplast] + 0.00161446 prot_P62095 [chloroplast] + 0.00152104 prot_P62100 [chloroplast] + 0.00138054 prot_P62109 [chloroplast] + 0.00172321 prot_P62113 [chloroplast] -> O2, oxygen [chloroplast] + 4 H+, proton [thylakoidLumen] + 2 Plastoquinol-9 [chloroplast]
   Genes: ATTanz_1_CG10190 and ATTanz_1_CG10590 and ATTanz_1_CG10930 and ATTanz_1_CG11360 and ATTanz_1_1G15490 and ATTanz_1_1G42390 and ATTanz_1_1G59910 and ATTanz_1_1G70640 and ATTanz_1_2G14190 and ATTanz_1_2G29960 and ATTanz_1_3G30260 and ATTanz_1_3G46540 and ATTanz_1_4G28350 and AtCg00070 and AtCg00080 and AtCg00220 and AtCg00270 and AtCg00300 and AtCg00550 and AtCg00560 and AtCg00570 and AtCg00580 and AtCg00690 and AtCg00700

2382. photosystem II (PSII_h_EXP_3082), EC 1.10.3.9
   2 H2O, water [chloroplast] + 4 H+, proton [chloroplast] + 4 Photon [chloroplast] + 2 Plastoquinone-9 [chloroplast] + 0.00847227 prot_G00024 [chloroplast] + 0.00585607 prot_G00137 [chloroplast] + 0.00852701 prot_G00232 [chloroplast] + 0.0043989 prot_G00284 [chloroplast] + 0.00411388 prot_G00503 [chloroplast] + 0.00354605 prot_G00579 [chloroplast] + 0.0105973 prot_G00800 [chloroplast] + 0.00334461 prot_G00816 [chloroplast] + 0.00721216 prot_G01079 [chloroplast] + 0.0033811 prot_G01636 [chloroplast] + 0.0266649 prot_G01698 [chloroplast] + 0.0118793 prot_G01726 [chloroplast] + 0.0170967 prot_G01731 [chloroplast] + 0.0144323 prot_P56761 [chloroplast] + 0.00342562 prot_P56779 [chloroplast] + 0.00150243 prot_P56781 [chloroplast] + 0.0025454 prot_P56782 [chloroplast] + 0.00239724 prot_P56790 [chloroplast] + 0.00163125 prot_P60129 [chloroplast] + 0.00139477 prot_P61839 [chloroplast] + 0.00161446 prot_P62095 [chloroplast] + 0.00152104 prot_P62100 [chloroplast] + 0.00138054 prot_P62109 [chloroplast] + 0.00172321 prot_P62113 [chloroplast] -> O2, oxygen [chloroplast] + 4 H+, proton [thylakoidLumen] + 2 Plastoquinol-9 [chloroplast]
   Genes: ATTanz_1_CG10040 and ATTanz_1_CG10540 and ATTanz_1_CG11040 and ATTanz_1_CG11450 and ATTanz_1_1G15490 and ATTanz_1_1G42390 and ATTanz_1_1G59910 and ATTanz_1_1G70640 and ATTanz_1_2G14190 and ATTanz_1_2G29960 and ATTanz_1_3G30260 and ATTanz_1_3G46540 and ATTanz_1_4G28350 and AtCg00070 and AtCg00080 and AtCg00220 and AtCg00270 and AtCg00300 and AtCg00550 and AtCg00560 and AtCg00570 and AtCg00580 and AtCg00690 and AtCg00700

2383. photosystem II (PSII_h_EXP_3083), EC 1.10.3.9
   2 H2O, water [chloroplast] + 4 H+, proton [chloroplast] + 4 Photon [chloroplast] + 2 Plastoquinone-9 [chloroplast] + 0.00847227 prot_G00024 [chloroplast] + 0.00585607 prot_G00137 [chloroplast] + 0.00852701 prot_G00232 [chloroplast] + 0.0043989 prot_G00284 [chloroplast] + 0.00411388 prot_G00503 [chloroplast] + 0.00354605 prot_G00579 [chloroplast] + 0.0105973 prot_G00800 [chloroplast] + 0.00334461 prot_G00816 [chloroplast] + 0.00721216 prot_G01079 [chloroplast] + 0.0170967 prot_G01601 [chloroplast] + 0.0266649 prot_G01698 [chloroplast] + 0.0033811 prot_G01722 [chloroplast] + 0.0118793 prot_G01726 [chloroplast] + 0.0144323 prot_P56761 [chloroplast] + 0.00342562 prot_P56779 [chloroplast] + 0.00150243 prot_P56781 [chloroplast] + 0.0025454 prot_P56782 [chloroplast] + 0.00239724 prot_P56790 [chloroplast] + 0.00163125 prot_P60129 [chloroplast] + 0.00139477 prot_P61839 [chloroplast] + 0.00161446 prot_P62095 [chloroplast] + 0.00152104 prot_P62100 [chloroplast] + 0.00138054 prot_P62109 [chloroplast] + 0.00172321 prot_P62113 [chloroplast] -> O2, oxygen [chloroplast] + 4 H+, proton [thylakoidLumen] + 2 Plastoquinol-9 [chloroplast]
   Genes: ATTanz_1_CG10040 and ATTanz_1_CG10540 and ATTanz_1_CG11030 and ATTanz_1_CG11460 and ATTanz_1_1G15490 and ATTanz_1_1G42390 and ATTanz_1_1G59910 and ATTanz_1_1G70640 and ATTanz_1_2G14190 and ATTanz_1_2G29960 and ATTanz_1_3G30260 and ATTanz_1_3G46540 and ATTanz_1_4G28350 and AtCg00070 and AtCg00080 and AtCg00220 and AtCg00270 and AtCg00300 and AtCg00550 and AtCg00560 and AtCg00570 and AtCg00580 and AtCg00690 and AtCg00700

2384. photosystem II (PSII_h_EXP_3084), EC 1.10.3.9
   2 H2O, water [chloroplast] + 4 H+, proton [chloroplast] + 4 Photon [chloroplast] + 2 Plastoquinone-9 [chloroplast] + 0.00847227 prot_G00024 [chloroplast] + 0.00585607 prot_G00137 [chloroplast] + 0.00852701 prot_G00232 [chloroplast] + 0.0043989 prot_G00284 [chloroplast] + 0.00411388 prot_G00503 [chloroplast] + 0.00354605 prot_G00579 [chloroplast] + 0.0105973 prot_G00800 [chloroplast] + 0.00334461 prot_G00816 [chloroplast] + 0.00721216 prot_G01079 [chloroplast] + 0.0170967 prot_G01601 [chloroplast] + 0.0033811 prot_G01684 [chloroplast] + 0.0118793 prot_G01726 [chloroplast] + 0.014829 prot_G01779 [chloroplast] + 0.0144323 prot_P56761 [chloroplast] + 0.00342562 prot_P56779 [chloroplast] + 0.00150243 prot_P56781 [chloroplast] + 0.0025454 prot_P56782 [chloroplast] + 0.00239724 prot_P56790 [chloroplast] + 0.00163125 prot_P60129 [chloroplast] + 0.00139477 prot_P61839 [chloroplast] + 0.00161446 prot_P62095 [chloroplast] + 0.00152104 prot_P62100 [chloroplast] + 0.00138054 prot_P62109 [chloroplast] + 0.00172321 prot_P62113 [chloroplast] -> O2, oxygen [chloroplast] + 4 H+, proton [thylakoidLumen] + 2 Plastoquinol-9 [chloroplast]
   Genes: ATTanz_1_CG10040 and ATTanz_1_CG10430 and ATTanz_1_CG11030 and ATTanz_1_CG11570 and ATTanz_1_1G15490 and ATTanz_1_1G42390 and ATTanz_1_1G59910 and ATTanz_1_1G70640 and ATTanz_1_2G14190 and ATTanz_1_2G29960 and ATTanz_1_3G30260 and ATTanz_1_3G46540 and ATTanz_1_4G28350 and AtCg00070 and AtCg00080 and AtCg00220 and AtCg00270 and AtCg00300 and AtCg00550 and AtCg00560 and AtCg00570 and AtCg00580 and AtCg00690 and AtCg00700

2385. photosystem II (PSII_h_EXP_3085), EC 1.10.3.9
   2 H2O, water [chloroplast] + 4 H+, proton [chloroplast] + 4 Photon [chloroplast] + 2 Plastoquinone-9 [chloroplast] + 0.00847227 prot_G00024 [chloroplast] + 0.00585607 prot_G00137 [chloroplast] + 0.00852701 prot_G00232 [chloroplast] + 0.0043989 prot_G00284 [chloroplast] + 0.00411388 prot_G00503 [chloroplast] + 0.00354605 prot_G00579 [chloroplast] + 0.0105973 prot_G00800 [chloroplast] + 0.00334461 prot_G00816 [chloroplast] + 0.00721216 prot_G01079 [chloroplast] + 0.0118793 prot_G01575 [chloroplast] + 0.0170967 prot_G01673 [chloroplast] + 0.0266649 prot_G01698 [chloroplast] + 0.0033811 prot_G01740 [chloroplast] + 0.0144323 prot_P56761 [chloroplast] + 0.00342562 prot_P56779 [chloroplast] + 0.00150243 prot_P56781 [chloroplast] + 0.0025454 prot_P56782 [chloroplast] + 0.00239724 prot_P56790 [chloroplast] + 0.00163125 prot_P60129 [chloroplast] + 0.00139477 prot_P61839 [chloroplast] + 0.00161446 prot_P62095 [chloroplast] + 0.00152104 prot_P62100 [chloroplast] + 0.00138054 prot_P62109 [chloroplast] + 0.00172321 prot_P62113 [chloroplast] -> O2, oxygen [chloroplast] + 4 H+, proton [thylakoidLumen] + 2 Plastoquinol-9 [chloroplast]
   Genes: ATTanz_1_CG10110 and ATTanz_1_CG10540 and ATTanz_1_CG11160 and ATTanz_1_CG11250 and ATTanz_1_1G15490 and ATTanz_1_1G42390 and ATTanz_1_1G59910 and ATTanz_1_1G70640 and ATTanz_1_2G14190 and ATTanz_1_2G29960 and ATTanz_1_3G30260 and ATTanz_1_3G46540 and ATTanz_1_4G28350 and AtCg00070 and AtCg00080 and AtCg00220 and AtCg00270 and AtCg00300 and AtCg00550 and AtCg00560 and AtCg00570 and AtCg00580 and AtCg00690 and AtCg00700

2386. photosystem II (PSII_h_EXP_3086), EC 1.10.3.9
   2 H2O, water [chloroplast] + 4 H+, proton [chloroplast] + 4 Photon [chloroplast] + 2 Plastoquinone-9 [chloroplast] + 0.00847227 prot_G00024 [chloroplast] + 0.00585607 prot_G00137 [chloroplast] + 0.00852701 prot_G00232 [chloroplast] + 0.0043989 prot_G00284 [chloroplast] + 0.00411388 prot_G00503 [chloroplast] + 0.00354605 prot_G00579 [chloroplast] + 0.0105973 prot_G00800 [chloroplast] + 0.00334461 prot_G00816 [chloroplast] + 0.00721216 prot_G01079 [chloroplast] + 0.0118793 prot_G01575 [chloroplast] + 0.0033811 prot_G01664 [chloroplast] + 0.0266649 prot_G01698 [chloroplast] + 0.0170967 prot_G01717 [chloroplast] + 0.0144323 prot_P56761 [chloroplast] + 0.00342562 prot_P56779 [chloroplast] + 0.00150243 prot_P56781 [chloroplast] + 0.0025454 prot_P56782 [chloroplast] + 0.00239724 prot_P56790 [chloroplast] + 0.00163125 prot_P60129 [chloroplast] + 0.00139477 prot_P61839 [chloroplast] + 0.00161446 prot_P62095 [chloroplast] + 0.00152104 prot_P62100 [chloroplast] + 0.00138054 prot_P62109 [chloroplast] + 0.00172321 prot_P62113 [chloroplast] -> O2, oxygen [chloroplast] + 4 H+, proton [thylakoidLumen] + 2 Plastoquinol-9 [chloroplast]
   Genes: ATTanz_1_CG10110 and ATTanz_1_CG10540 and ATTanz_1_CG11150 and ATTanz_1_CG11260 and ATTanz_1_1G15490 and ATTanz_1_1G42390 and ATTanz_1_1G59910 and ATTanz_1_1G70640 and ATTanz_1_2G14190 and ATTanz_1_2G29960 and ATTanz_1_3G30260 and ATTanz_1_3G46540 and ATTanz_1_4G28350 and AtCg00070 and AtCg00080 and AtCg00220 and AtCg00270 and AtCg00300 and AtCg00550 and AtCg00560 and AtCg00570 and AtCg00580 and AtCg00690 and AtCg00700

2387. photosystem II (PSII_h_EXP_3087), EC 1.10.3.9
   2 H2O, water [chloroplast] + 4 H+, proton [chloroplast] + 4 Photon [chloroplast] + 2 Plastoquinone-9 [chloroplast] + 0.00847227 prot_G00024 [chloroplast] + 0.00585607 prot_G00137 [chloroplast] + 0.00852701 prot_G00232 [chloroplast] + 0.0043989 prot_G00284 [chloroplast] + 0.00411388 prot_G00503 [chloroplast] + 0.00354605 prot_G00579 [chloroplast] + 0.0105973 prot_G00800 [chloroplast] + 0.00334461 prot_G00816 [chloroplast] + 0.00721216 prot_G01079 [chloroplast] + 0.0106965 prot_G01588 [chloroplast] + 0.0266649 prot_G01619 [chloroplast] + 0.0033811 prot_G01636 [chloroplast] + 0.0170967 prot_G01717 [chloroplast] + 0.0144323 prot_P56761 [chloroplast] + 0.00342562 prot_P56779 [chloroplast] + 0.00150243 prot_P56781 [chloroplast] + 0.0025454 prot_P56782 [chloroplast] + 0.00239724 prot_P56790 [chloroplast] + 0.00163125 prot_P60129 [chloroplast] + 0.00139477 prot_P61839 [chloroplast] + 0.00161446 prot_P62095 [chloroplast] + 0.00152104 prot_P62100 [chloroplast] + 0.00138054 prot_P62109 [chloroplast] + 0.00172321 prot_P62113 [chloroplast] -> O2, oxygen [chloroplast] + 4 H+, proton [thylakoidLumen] + 2 Plastoquinol-9 [chloroplast]
   Genes: ATTanz_1_CG10360 and ATTanz_1_CG10500 and ATTanz_1_CG11040 and ATTanz_1_CG11150 and ATTanz_1_1G15490 and ATTanz_1_1G42390 and ATTanz_1_1G59910 and ATTanz_1_1G70640 and ATTanz_1_2G14190 and ATTanz_1_2G29960 and ATTanz_1_3G30260 and ATTanz_1_3G46540 and ATTanz_1_4G28350 and AtCg00070 and AtCg00080 and AtCg00220 and AtCg00270 and AtCg00300 and AtCg00550 and AtCg00560 and AtCg00570 and AtCg00580 and AtCg00690 and AtCg00700

2388. photosystem II (PSII_h_EXP_3088), EC 1.10.3.9
   2 H2O, water [chloroplast] + 4 H+, proton [chloroplast] + 4 Photon [chloroplast] + 2 Plastoquinone-9 [chloroplast] + 0.00847227 prot_G00024 [chloroplast] + 0.00585607 prot_G00137 [chloroplast] + 0.00852701 prot_G00232 [chloroplast] + 0.0043989 prot_G00284 [chloroplast] + 0.00411388 prot_G00503 [chloroplast] + 0.00354605 prot_G00579 [chloroplast] + 0.0105973 prot_G00800 [chloroplast] + 0.00334461 prot_G00816 [chloroplast] + 0.00721216 prot_G01079 [chloroplast] + 0.0106965 prot_G01588 [chloroplast] + 0.0170967 prot_G01601 [chloroplast] + 0.0266649 prot_G01619 [chloroplast] + 0.0033811 prot_G01740 [chloroplast] + 0.0144323 prot_P56761 [chloroplast] + 0.00342562 prot_P56779 [chloroplast] + 0.00150243 prot_P56781 [chloroplast] + 0.0025454 prot_P56782 [chloroplast] + 0.00239724 prot_P56790 [chloroplast] + 0.00163125 prot_P60129 [chloroplast] + 0.00139477 prot_P61839 [chloroplast] + 0.00161446 prot_P62095 [chloroplast] + 0.00152104 prot_P62100 [chloroplast] + 0.00138054 prot_P62109 [chloroplast] + 0.00172321 prot_P62113 [chloroplast] -> O2, oxygen [chloroplast] + 4 H+, proton [thylakoidLumen] + 2 Plastoquinol-9 [chloroplast]
   Genes: ATTanz_1_CG10360 and ATTanz_1_CG10500 and ATTanz_1_CG11030 and ATTanz_1_CG11160 and ATTanz_1_1G15490 and ATTanz_1_1G42390 and ATTanz_1_1G59910 and ATTanz_1_1G70640 and ATTanz_1_2G14190 and ATTanz_1_2G29960 and ATTanz_1_3G30260 and ATTanz_1_3G46540 and ATTanz_1_4G28350 and AtCg00070 and AtCg00080 and AtCg00220 and AtCg00270 and AtCg00300 and AtCg00550 and AtCg00560 and AtCg00570 and AtCg00580 and AtCg00690 and AtCg00700

2389. photosystem II (PSII_h_EXP_3089), EC 1.10.3.9
   2 H2O, water [chloroplast] + 4 H+, proton [chloroplast] + 4 Photon [chloroplast] + 2 Plastoquinone-9 [chloroplast] + 0.00847227 prot_G00024 [chloroplast] + 0.00585607 prot_G00137 [chloroplast] + 0.00852701 prot_G00232 [chloroplast] + 0.0043989 prot_G00284 [chloroplast] + 0.00411388 prot_G00503 [chloroplast] + 0.00354605 prot_G00579 [chloroplast] + 0.0105973 prot_G00800 [chloroplast] + 0.00334461 prot_G00816 [chloroplast] + 0.00721216 prot_G01079 [chloroplast] + 0.0033811 prot_G01568 [chloroplast] + 0.0106965 prot_G01588 [chloroplast] + 0.0266649 prot_G01619 [chloroplast] + 0.0170967 prot_G01673 [chloroplast] + 0.0144323 prot_P56761 [chloroplast] + 0.00342562 prot_P56779 [chloroplast] + 0.00150243 prot_P56781 [chloroplast] + 0.0025454 prot_P56782 [chloroplast] + 0.00239724 prot_P56790 [chloroplast] + 0.00163125 prot_P60129 [chloroplast] + 0.00139477 prot_P61839 [chloroplast] + 0.00161446 prot_P62095 [chloroplast] + 0.00152104 prot_P62100 [chloroplast] + 0.00138054 prot_P62109 [chloroplast] + 0.00172321 prot_P62113 [chloroplast] -> O2, oxygen [chloroplast] + 4 H+, proton [thylakoidLumen] + 2 Plastoquinol-9 [chloroplast]
   Genes: ATTanz_1_CG10360 and ATTanz_1_CG10500 and ATTanz_1_CG10940 and ATTanz_1_CG11250 and ATTanz_1_1G15490 and ATTanz_1_1G42390 and ATTanz_1_1G59910 and ATTanz_1_1G70640 and ATTanz_1_2G14190 and ATTanz_1_2G29960 and ATTanz_1_3G30260 and ATTanz_1_3G46540 and ATTanz_1_4G28350 and AtCg00070 and AtCg00080 and AtCg00220 and AtCg00270 and AtCg00300 and AtCg00550 and AtCg00560 and AtCg00570 and AtCg00580 and AtCg00690 and AtCg00700

2390. photosystem II (PSII_h_EXP_309), EC 1.10.3.9
   2 H2O, water [chloroplast] + 4 H+, proton [chloroplast] + 4 Photon [chloroplast] + 2 Plastoquinone-9 [chloroplast] + 0.00847227 prot_G00024 [chloroplast] + 0.00585607 prot_G00137 [chloroplast] + 0.00852701 prot_G00232 [chloroplast] + 0.0043989 prot_G00284 [chloroplast] + 0.00411388 prot_G00503 [chloroplast] + 0.00354605 prot_G00579 [chloroplast] + 0.00334461 prot_G00816 [chloroplast] + 0.00721216 prot_G01079 [chloroplast] + 0.0106338 prot_G01365 [chloroplast] + 0.0118793 prot_G01589 [chloroplast] + 0.0266649 prot_G01619 [chloroplast] + 0.0033811 prot_G01765 [chloroplast] + 0.0167511 prot_G01767 [chloroplast] + 0.0144323 prot_P56761 [chloroplast] + 0.00342562 prot_P56779 [chloroplast] + 0.00150243 prot_P56781 [chloroplast] + 0.0025454 prot_P56782 [chloroplast] + 0.00239724 prot_P56790 [chloroplast] + 0.00163125 prot_P60129 [chloroplast] + 0.00139477 prot_P61839 [chloroplast] + 0.00161446 prot_P62095 [chloroplast] + 0.00152104 prot_P62100 [chloroplast] + 0.00138054 prot_P62109 [chloroplast] + 0.00172321 prot_P62113 [chloroplast] -> O2, oxygen [chloroplast] + 4 H+, proton [thylakoidLumen] + 2 Plastoquinol-9 [chloroplast]
   Genes: ATTanz_1_CG10300 and ATTanz_1_CG10500 and ATTanz_1_CG11350 and ATTanz_1_CG11360 and ATTanz_1_1G15490 and ATTanz_1_1G42390 and ATTanz_1_1G59910 and ATTanz_1_1G70640 and ATTanz_1_2G14190 and ATTanz_1_2G29960 and ATTanz_1_3G30260 and ATTanz_1_4G28350 and ATTanz_1_5G66040 and AtCg00070 and AtCg00080 and AtCg00220 and AtCg00270 and AtCg00300 and AtCg00550 and AtCg00560 and AtCg00570 and AtCg00580 and AtCg00690 and AtCg00700

2391. photosystem II (PSII_h_EXP_3090), EC 1.10.3.9
   2 H2O, water [chloroplast] + 4 H+, proton [chloroplast] + 4 Photon [chloroplast] + 2 Plastoquinone-9 [chloroplast] + 0.00847227 prot_G00024 [chloroplast] + 0.00585607 prot_G00137 [chloroplast] + 0.00852701 prot_G00232 [chloroplast] + 0.0043989 prot_G00284 [chloroplast] + 0.00411388 prot_G00503 [chloroplast] + 0.00354605 prot_G00579 [chloroplast] + 0.0105973 prot_G00800 [chloroplast] + 0.00334461 prot_G00816 [chloroplast] + 0.00721216 prot_G01079 [chloroplast] + 0.0106965 prot_G01588 [chloroplast] + 0.0266649 prot_G01619 [chloroplast] + 0.0170967 prot_G01639 [chloroplast] + 0.0033811 prot_G01664 [chloroplast] + 0.0144323 prot_P56761 [chloroplast] + 0.00342562 prot_P56779 [chloroplast] + 0.00150243 prot_P56781 [chloroplast] + 0.0025454 prot_P56782 [chloroplast] + 0.00239724 prot_P56790 [chloroplast] + 0.00163125 prot_P60129 [chloroplast] + 0.00139477 prot_P61839 [chloroplast] + 0.00161446 prot_P62095 [chloroplast] + 0.00152104 prot_P62100 [chloroplast] + 0.00138054 prot_P62109 [chloroplast] + 0.00172321 prot_P62113 [chloroplast] -> O2, oxygen [chloroplast] + 4 H+, proton [thylakoidLumen] + 2 Plastoquinol-9 [chloroplast]
   Genes: ATTanz_1_CG10360 and ATTanz_1_CG10500 and ATTanz_1_CG10930 and ATTanz_1_CG11260 and ATTanz_1_1G15490 and ATTanz_1_1G42390 and ATTanz_1_1G59910 and ATTanz_1_1G70640 and ATTanz_1_2G14190 and ATTanz_1_2G29960 and ATTanz_1_3G30260 and ATTanz_1_3G46540 and ATTanz_1_4G28350 and AtCg00070 and AtCg00080 and AtCg00220 and AtCg00270 and AtCg00300 and AtCg00550 and AtCg00560 and AtCg00570 and AtCg00580 and AtCg00690 and AtCg00700

2392. photosystem II (PSII_h_EXP_3091), EC 1.10.3.9
   2 H2O, water [chloroplast] + 4 H+, proton [chloroplast] + 4 Photon [chloroplast] + 2 Plastoquinone-9 [chloroplast] + 0.00847227 prot_G00024 [chloroplast] + 0.00585607 prot_G00137 [chloroplast] + 0.00852701 prot_G00232 [chloroplast] + 0.0043989 prot_G00284 [chloroplast] + 0.00411388 prot_G00503 [chloroplast] + 0.00354605 prot_G00579 [chloroplast] + 0.0105973 prot_G00800 [chloroplast] + 0.00334461 prot_G00816 [chloroplast] + 0.00721216 prot_G01079 [chloroplast] + 0.0162694 prot_G01576 [chloroplast] + 0.0106965 prot_G01588 [chloroplast] + 0.0266649 prot_G01619 [chloroplast] + 0.0033811 prot_G01722 [chloroplast] + 0.0144323 prot_P56761 [chloroplast] + 0.00342562 prot_P56779 [chloroplast] + 0.00150243 prot_P56781 [chloroplast] + 0.0025454 prot_P56782 [chloroplast] + 0.00239724 prot_P56790 [chloroplast] + 0.00163125 prot_P60129 [chloroplast] + 0.00139477 prot_P61839 [chloroplast] + 0.00161446 prot_P62095 [chloroplast] + 0.00152104 prot_P62100 [chloroplast] + 0.00138054 prot_P62109 [chloroplast] + 0.00172321 prot_P62113 [chloroplast] -> O2, oxygen [chloroplast] + 4 H+, proton [thylakoidLumen] + 2 Plastoquinol-9 [chloroplast]
   Genes: ATTanz_1_CG10360 and ATTanz_1_CG10500 and ATTanz_1_CG10730 and ATTanz_1_CG11460 and ATTanz_1_1G15490 and ATTanz_1_1G42390 and ATTanz_1_1G59910 and ATTanz_1_1G70640 and ATTanz_1_2G14190 and ATTanz_1_2G29960 and ATTanz_1_3G30260 and ATTanz_1_3G46540 and ATTanz_1_4G28350 and AtCg00070 and AtCg00080 and AtCg00220 and AtCg00270 and AtCg00300 and AtCg00550 and AtCg00560 and AtCg00570 and AtCg00580 and AtCg00690 and AtCg00700

2393. photosystem II (PSII_h_EXP_3092), EC 1.10.3.9
   2 H2O, water [chloroplast] + 4 H+, proton [chloroplast] + 4 Photon [chloroplast] + 2 Plastoquinone-9 [chloroplast] + 0.00847227 prot_G00024 [chloroplast] + 0.00585607 prot_G00137 [chloroplast] + 0.00852701 prot_G00232 [chloroplast] + 0.0043989 prot_G00284 [chloroplast] + 0.00411388 prot_G00503 [chloroplast] + 0.00354605 prot_G00579 [chloroplast] + 0.0105973 prot_G00800 [chloroplast] + 0.00334461 prot_G00816 [chloroplast] + 0.00721216 prot_G01079 [chloroplast] + 0.0118793 prot_G01575 [chloroplast] + 0.0033811 prot_G01664 [chloroplast] + 0.0170967 prot_G01673 [chloroplast] + 0.014829 prot_G01779 [chloroplast] + 0.0144323 prot_P56761 [chloroplast] + 0.00342562 prot_P56779 [chloroplast] + 0.00150243 prot_P56781 [chloroplast] + 0.0025454 prot_P56782 [chloroplast] + 0.00239724 prot_P56790 [chloroplast] + 0.00163125 prot_P60129 [chloroplast] + 0.00139477 prot_P61839 [chloroplast] + 0.00161446 prot_P62095 [chloroplast] + 0.00152104 prot_P62100 [chloroplast] + 0.00138054 prot_P62109 [chloroplast] + 0.00172321 prot_P62113 [chloroplast] -> O2, oxygen [chloroplast] + 4 H+, proton [thylakoidLumen] + 2 Plastoquinol-9 [chloroplast]
   Genes: ATTanz_1_CG10110 and ATTanz_1_CG10430 and ATTanz_1_CG11250 and ATTanz_1_CG11260 and ATTanz_1_1G15490 and ATTanz_1_1G42390 and ATTanz_1_1G59910 and ATTanz_1_1G70640 and ATTanz_1_2G14190 and ATTanz_1_2G29960 and ATTanz_1_3G30260 and ATTanz_1_3G46540 and ATTanz_1_4G28350 and AtCg00070 and AtCg00080 and AtCg00220 and AtCg00270 and AtCg00300 and AtCg00550 and AtCg00560 and AtCg00570 and AtCg00580 and AtCg00690 and AtCg00700

2394. photosystem II (PSII_h_EXP_3093), EC 1.10.3.9
   2 H2O, water [chloroplast] + 4 H+, proton [chloroplast] + 4 Photon [chloroplast] + 2 Plastoquinone-9 [chloroplast] + 0.00847227 prot_G00024 [chloroplast] + 0.00585607 prot_G00137 [chloroplast] + 0.00852701 prot_G00232 [chloroplast] + 0.0043989 prot_G00284 [chloroplast] + 0.00411388 prot_G00503 [chloroplast] + 0.00354605 prot_G00579 [chloroplast] + 0.0105973 prot_G00800 [chloroplast] + 0.00334461 prot_G00816 [chloroplast] + 0.00721216 prot_G01079 [chloroplast] + 0.0118793 prot_G01575 [chloroplast] + 0.0033811 prot_G01740 [chloroplast] + 0.0167511 prot_G01767 [chloroplast] + 0.014829 prot_G01779 [chloroplast] + 0.0144323 prot_P56761 [chloroplast] + 0.00342562 prot_P56779 [chloroplast] + 0.00150243 prot_P56781 [chloroplast] + 0.0025454 prot_P56782 [chloroplast] + 0.00239724 prot_P56790 [chloroplast] + 0.00163125 prot_P60129 [chloroplast] + 0.00139477 prot_P61839 [chloroplast] + 0.00161446 prot_P62095 [chloroplast] + 0.00152104 prot_P62100 [chloroplast] + 0.00138054 prot_P62109 [chloroplast] + 0.00172321 prot_P62113 [chloroplast] -> O2, oxygen [chloroplast] + 4 H+, proton [thylakoidLumen] + 2 Plastoquinol-9 [chloroplast]
   Genes: ATTanz_1_CG10110 and ATTanz_1_CG10430 and ATTanz_1_CG11160 and ATTanz_1_CG11350 and ATTanz_1_1G15490 and ATTanz_1_1G42390 and ATTanz_1_1G59910 and ATTanz_1_1G70640 and ATTanz_1_2G14190 and ATTanz_1_2G29960 and ATTanz_1_3G30260 and ATTanz_1_3G46540 and ATTanz_1_4G28350 and AtCg00070 and AtCg00080 and AtCg00220 and AtCg00270 and AtCg00300 and AtCg00550 and AtCg00560 and AtCg00570 and AtCg00580 and AtCg00690 and AtCg00700

2395. photosystem II (PSII_h_EXP_3094), EC 1.10.3.9
   2 H2O, water [chloroplast] + 4 H+, proton [chloroplast] + 4 Photon [chloroplast] + 2 Plastoquinone-9 [chloroplast] + 0.00847227 prot_G00024 [chloroplast] + 0.00585607 prot_G00137 [chloroplast] + 0.00852701 prot_G00232 [chloroplast] + 0.0043989 prot_G00284 [chloroplast] + 0.00411388 prot_G00503 [chloroplast] + 0.00354605 prot_G00579 [chloroplast] + 0.0105973 prot_G00800 [chloroplast] + 0.00334461 prot_G00816 [chloroplast] + 0.00721216 prot_G01079 [chloroplast] + 0.0118793 prot_G01575 [chloroplast] + 0.0170967 prot_G01717 [chloroplast] + 0.0033811 prot_G01765 [chloroplast] + 0.014829 prot_G01779 [chloroplast] + 0.0144323 prot_P56761 [chloroplast] + 0.00342562 prot_P56779 [chloroplast] + 0.00150243 prot_P56781 [chloroplast] + 0.0025454 prot_P56782 [chloroplast] + 0.00239724 prot_P56790 [chloroplast] + 0.00163125 prot_P60129 [chloroplast] + 0.00139477 prot_P61839 [chloroplast] + 0.00161446 prot_P62095 [chloroplast] + 0.00152104 prot_P62100 [chloroplast] + 0.00138054 prot_P62109 [chloroplast] + 0.00172321 prot_P62113 [chloroplast] -> O2, oxygen [chloroplast] + 4 H+, proton [thylakoidLumen] + 2 Plastoquinol-9 [chloroplast]
   Genes: ATTanz_1_CG10110 and ATTanz_1_CG10430 and ATTanz_1_CG11150 and ATTanz_1_CG11360 and ATTanz_1_1G15490 and ATTanz_1_1G42390 and ATTanz_1_1G59910 and ATTanz_1_1G70640 and ATTanz_1_2G14190 and ATTanz_1_2G29960 and ATTanz_1_3G30260 and ATTanz_1_3G46540 and ATTanz_1_4G28350 and AtCg00070 and AtCg00080 and AtCg00220 and AtCg00270 and AtCg00300 and AtCg00550 and AtCg00560 and AtCg00570 and AtCg00580 and AtCg00690 and AtCg00700

2396. photosystem II (PSII_h_EXP_3095), EC 1.10.3.9
   2 H2O, water [chloroplast] + 4 H+, proton [chloroplast] + 4 Photon [chloroplast] + 2 Plastoquinone-9 [chloroplast] + 0.00847227 prot_G00024 [chloroplast] + 0.00585607 prot_G00137 [chloroplast] + 0.00852701 prot_G00232 [chloroplast] + 0.0043989 prot_G00284 [chloroplast] + 0.00411388 prot_G00503 [chloroplast] + 0.00354605 prot_G00579 [chloroplast] + 0.0105973 prot_G00800 [chloroplast] + 0.00334461 prot_G00816 [chloroplast] + 0.00721216 prot_G01079 [chloroplast] + 0.0266649 prot_G01619 [chloroplast] + 0.0033811 prot_G01664 [chloroplast] + 0.0170967 prot_G01673 [chloroplast] + 0.0118793 prot_G01726 [chloroplast] + 0.0144323 prot_P56761 [chloroplast] + 0.00342562 prot_P56779 [chloroplast] + 0.00150243 prot_P56781 [chloroplast] + 0.0025454 prot_P56782 [chloroplast] + 0.00239724 prot_P56790 [chloroplast] + 0.00163125 prot_P60129 [chloroplast] + 0.00139477 prot_P61839 [chloroplast] + 0.00161446 prot_P62095 [chloroplast] + 0.00152104 prot_P62100 [chloroplast] + 0.00138054 prot_P62109 [chloroplast] + 0.00172321 prot_P62113 [chloroplast] -> O2, oxygen [chloroplast] + 4 H+, proton [thylakoidLumen] + 2 Plastoquinol-9 [chloroplast]
   Genes: ATTanz_1_CG10040 and ATTanz_1_CG10500 and ATTanz_1_CG11250 and ATTanz_1_CG11260 and ATTanz_1_1G15490 and ATTanz_1_1G42390 and ATTanz_1_1G59910 and ATTanz_1_1G70640 and ATTanz_1_2G14190 and ATTanz_1_2G29960 and ATTanz_1_3G30260 and ATTanz_1_3G46540 and ATTanz_1_4G28350 and AtCg00070 and AtCg00080 and AtCg00220 and AtCg00270 and AtCg00300 and AtCg00550 and AtCg00560 and AtCg00570 and AtCg00580 and AtCg00690 and AtCg00700

2397. photosystem II (PSII_h_EXP_3096), EC 1.10.3.9
   2 H2O, water [chloroplast] + 4 H+, proton [chloroplast] + 4 Photon [chloroplast] + 2 Plastoquinone-9 [chloroplast] + 0.00847227 prot_G00024 [chloroplast] + 0.00585607 prot_G00137 [chloroplast] + 0.00852701 prot_G00232 [chloroplast] + 0.0043989 prot_G00284 [chloroplast] + 0.00411388 prot_G00503 [chloroplast] + 0.00354605 prot_G00579 [chloroplast] + 0.0105973 prot_G00800 [chloroplast] + 0.00334461 prot_G00816 [chloroplast] + 0.00721216 prot_G01079 [chloroplast] + 0.0266649 prot_G01619 [chloroplast] + 0.0118793 prot_G01726 [chloroplast] + 0.0033811 prot_G01740 [chloroplast] + 0.0167511 prot_G01767 [chloroplast] + 0.0144323 prot_P56761 [chloroplast] + 0.00342562 prot_P56779 [chloroplast] + 0.00150243 prot_P56781 [chloroplast] + 0.0025454 prot_P56782 [chloroplast] + 0.00239724 prot_P56790 [chloroplast] + 0.00163125 prot_P60129 [chloroplast] + 0.00139477 prot_P61839 [chloroplast] + 0.00161446 prot_P62095 [chloroplast] + 0.00152104 prot_P62100 [chloroplast] + 0.00138054 prot_P62109 [chloroplast] + 0.00172321 prot_P62113 [chloroplast] -> O2, oxygen [chloroplast] + 4 H+, proton [thylakoidLumen] + 2 Plastoquinol-9 [chloroplast]
   Genes: ATTanz_1_CG10040 and ATTanz_1_CG10500 and ATTanz_1_CG11160 and ATTanz_1_CG11350 and ATTanz_1_1G15490 and ATTanz_1_1G42390 and ATTanz_1_1G59910 and ATTanz_1_1G70640 and ATTanz_1_2G14190 and ATTanz_1_2G29960 and ATTanz_1_3G30260 and ATTanz_1_3G46540 and ATTanz_1_4G28350 and AtCg00070 and AtCg00080 and AtCg00220 and AtCg00270 and AtCg00300 and AtCg00550 and AtCg00560 and AtCg00570 and AtCg00580 and AtCg00690 and AtCg00700

2398. photosystem II (PSII_h_EXP_3097), EC 1.10.3.9
   2 H2O, water [chloroplast] + 4 H+, proton [chloroplast] + 4 Photon [chloroplast] + 2 Plastoquinone-9 [chloroplast] + 0.00847227 prot_G00024 [chloroplast] + 0.00585607 prot_G00137 [chloroplast] + 0.00852701 prot_G00232 [chloroplast] + 0.0043989 prot_G00284 [chloroplast] + 0.00411388 prot_G00503 [chloroplast] + 0.00354605 prot_G00579 [chloroplast] + 0.0105973 prot_G00800 [chloroplast] + 0.00334461 prot_G00816 [chloroplast] + 0.00721216 prot_G01079 [chloroplast] + 0.0266649 prot_G01619 [chloroplast] + 0.0170967 prot_G01717 [chloroplast] + 0.0118793 prot_G01726 [chloroplast] + 0.0033811 prot_G01765 [chloroplast] + 0.0144323 prot_P56761 [chloroplast] + 0.00342562 prot_P56779 [chloroplast] + 0.00150243 prot_P56781 [chloroplast] + 0.0025454 prot_P56782 [chloroplast] + 0.00239724 prot_P56790 [chloroplast] + 0.00163125 prot_P60129 [chloroplast] + 0.00139477 prot_P61839 [chloroplast] + 0.00161446 prot_P62095 [chloroplast] + 0.00152104 prot_P62100 [chloroplast] + 0.00138054 prot_P62109 [chloroplast] + 0.00172321 prot_P62113 [chloroplast] -> O2, oxygen [chloroplast] + 4 H+, proton [thylakoidLumen] + 2 Plastoquinol-9 [chloroplast]
   Genes: ATTanz_1_CG10040 and ATTanz_1_CG10500 and ATTanz_1_CG11150 and ATTanz_1_CG11360 and ATTanz_1_1G15490 and ATTanz_1_1G42390 and ATTanz_1_1G59910 and ATTanz_1_1G70640 and ATTanz_1_2G14190 and ATTanz_1_2G29960 and ATTanz_1_3G30260 and ATTanz_1_3G46540 and ATTanz_1_4G28350 and AtCg00070 and AtCg00080 and AtCg00220 and AtCg00270 and AtCg00300 and AtCg00550 and AtCg00560 and AtCg00570 and AtCg00580 and AtCg00690 and AtCg00700

2399. photosystem II (PSII_h_EXP_3098), EC 1.10.3.9
   2 H2O, water [chloroplast] + 4 H+, proton [chloroplast] + 4 Photon [chloroplast] + 2 Plastoquinone-9 [chloroplast] + 0.00847227 prot_G00024 [chloroplast] + 0.00585607 prot_G00137 [chloroplast] + 0.00852701 prot_G00232 [chloroplast] + 0.0043989 prot_G00284 [chloroplast] + 0.00411388 prot_G00503 [chloroplast] + 0.00354605 prot_G00579 [chloroplast] + 0.0105973 prot_G00800 [chloroplast] + 0.00334461 prot_G00816 [chloroplast] + 0.00721216 prot_G01079 [chloroplast] + 0.0033811 prot_G01568 [chloroplast] + 0.0106965 prot_G01588 [chloroplast] + 0.0266649 prot_G01696 [chloroplast] + 0.0170967 prot_G01717 [chloroplast] + 0.0144323 prot_P56761 [chloroplast] + 0.00342562 prot_P56779 [chloroplast] + 0.00150243 prot_P56781 [chloroplast] + 0.0025454 prot_P56782 [chloroplast] + 0.00239724 prot_P56790 [chloroplast] + 0.00163125 prot_P60129 [chloroplast] + 0.00139477 prot_P61839 [chloroplast] + 0.00161446 prot_P62095 [chloroplast] + 0.00152104 prot_P62100 [chloroplast] + 0.00138054 prot_P62109 [chloroplast] + 0.00172321 prot_P62113 [chloroplast] -> O2, oxygen [chloroplast] + 4 H+, proton [thylakoidLumen] + 2 Plastoquinol-9 [chloroplast]
   Genes: ATTanz_1_CG10360 and ATTanz_1_CG10590 and ATTanz_1_CG10940 and ATTanz_1_CG11150 and ATTanz_1_1G15490 and ATTanz_1_1G42390 and ATTanz_1_1G59910 and ATTanz_1_1G70640 and ATTanz_1_2G14190 and ATTanz_1_2G29960 and ATTanz_1_3G30260 and ATTanz_1_3G46540 and ATTanz_1_4G28350 and AtCg00070 and AtCg00080 and AtCg00220 and AtCg00270 and AtCg00300 and AtCg00550 and AtCg00560 and AtCg00570 and AtCg00580 and AtCg00690 and AtCg00700

2400. photosystem II (PSII_h_EXP_3099), EC 1.10.3.9
   2 H2O, water [chloroplast] + 4 H+, proton [chloroplast] + 4 Photon [chloroplast] + 2 Plastoquinone-9 [chloroplast] + 0.00847227 prot_G00024 [chloroplast] + 0.00585607 prot_G00137 [chloroplast] + 0.00852701 prot_G00232 [chloroplast] + 0.0043989 prot_G00284 [chloroplast] + 0.00411388 prot_G00503 [chloroplast] + 0.00354605 prot_G00579 [chloroplast] + 0.0105973 prot_G00800 [chloroplast] + 0.00334461 prot_G00816 [chloroplast] + 0.00721216 prot_G01079 [chloroplast] + 0.0106965 prot_G01588 [chloroplast] + 0.0170967 prot_G01639 [chloroplast] + 0.0266649 prot_G01696 [chloroplast] + 0.0033811 prot_G01740 [chloroplast] + 0.0144323 prot_P56761 [chloroplast] + 0.00342562 prot_P56779 [chloroplast] + 0.00150243 prot_P56781 [chloroplast] + 0.0025454 prot_P56782 [chloroplast] + 0.00239724 prot_P56790 [chloroplast] + 0.00163125 prot_P60129 [chloroplast] + 0.00139477 prot_P61839 [chloroplast] + 0.00161446 prot_P62095 [chloroplast] + 0.00152104 prot_P62100 [chloroplast] + 0.00138054 prot_P62109 [chloroplast] + 0.00172321 prot_P62113 [chloroplast] -> O2, oxygen [chloroplast] + 4 H+, proton [thylakoidLumen] + 2 Plastoquinol-9 [chloroplast]
   Genes: ATTanz_1_CG10360 and ATTanz_1_CG10590 and ATTanz_1_CG10930 and ATTanz_1_CG11160 and ATTanz_1_1G15490 and ATTanz_1_1G42390 and ATTanz_1_1G59910 and ATTanz_1_1G70640 and ATTanz_1_2G14190 and ATTanz_1_2G29960 and ATTanz_1_3G30260 and ATTanz_1_3G46540 and ATTanz_1_4G28350 and AtCg00070 and AtCg00080 and AtCg00220 and AtCg00270 and AtCg00300 and AtCg00550 and AtCg00560 and AtCg00570 and AtCg00580 and AtCg00690 and AtCg00700

2401. photosystem II (PSII_h_EXP_31), EC 1.10.3.9
   2 H2O, water [chloroplast] + 4 H+, proton [chloroplast] + 4 Photon [chloroplast] + 2 Plastoquinone-9 [chloroplast] + 0.00847227 prot_G00024 [chloroplast] + 0.00585607 prot_G00137 [chloroplast] + 0.00852701 prot_G00232 [chloroplast] + 0.0043989 prot_G00284 [chloroplast] + 0.00411388 prot_G00503 [chloroplast] + 0.00354605 prot_G00579 [chloroplast] + 0.00334461 prot_G00816 [chloroplast] + 0.00721216 prot_G01079 [chloroplast] + 0.0106338 prot_G01365 [chloroplast] + 0.0033811 prot_G01722 [chloroplast] + 0.0118793 prot_G01761 [chloroplast] + 0.0167511 prot_G01767 [chloroplast] + 0.014829 prot_G01779 [chloroplast] + 0.0144323 prot_P56761 [chloroplast] + 0.00342562 prot_P56779 [chloroplast] + 0.00150243 prot_P56781 [chloroplast] + 0.0025454 prot_P56782 [chloroplast] + 0.00239724 prot_P56790 [chloroplast] + 0.00163125 prot_P60129 [chloroplast] + 0.00139477 prot_P61839 [chloroplast] + 0.00161446 prot_P62095 [chloroplast] + 0.00152104 prot_P62100 [chloroplast] + 0.00138054 prot_P62109 [chloroplast] + 0.00172321 prot_P62113 [chloroplast] -> O2, oxygen [chloroplast] + 4 H+, proton [thylakoidLumen] + 2 Plastoquinol-9 [chloroplast]
   Genes: ATTanz_1_CG10430 and ATTanz_1_CG11350 and ATTanz_1_CG11460 and ATTanz_1_CG12230 and ATTanz_1_1G15490 and ATTanz_1_1G42390 and ATTanz_1_1G59910 and ATTanz_1_1G70640 and ATTanz_1_2G14190 and ATTanz_1_2G29960 and ATTanz_1_3G30260 and ATTanz_1_4G28350 and ATTanz_1_5G66040 and AtCg00070 and AtCg00080 and AtCg00220 and AtCg00270 and AtCg00300 and AtCg00550 and AtCg00560 and AtCg00570 and AtCg00580 and AtCg00690 and AtCg00700

2402. photosystem II (PSII_h_EXP_310), EC 1.10.3.9
   2 H2O, water [chloroplast] + 4 H+, proton [chloroplast] + 4 Photon [chloroplast] + 2 Plastoquinone-9 [chloroplast] + 0.00847227 prot_G00024 [chloroplast] + 0.00585607 prot_G00137 [chloroplast] + 0.00852701 prot_G00232 [chloroplast] + 0.0043989 prot_G00284 [chloroplast] + 0.00411388 prot_G00503 [chloroplast] + 0.00354605 prot_G00579 [chloroplast] + 0.00334461 prot_G00816 [chloroplast] + 0.00721216 prot_G01079 [chloroplast] + 0.0106338 prot_G01365 [chloroplast] + 0.0118793 prot_G01589 [chloroplast] + 0.0266649 prot_G01619 [chloroplast] + 0.0033811 prot_G01664 [chloroplast] + 0.0170967 prot_G01731 [chloroplast] + 0.0144323 prot_P56761 [chloroplast] + 0.00342562 prot_P56779 [chloroplast] + 0.00150243 prot_P56781 [chloroplast] + 0.0025454 prot_P56782 [chloroplast] + 0.00239724 prot_P56790 [chloroplast] + 0.00163125 prot_P60129 [chloroplast] + 0.00139477 prot_P61839 [chloroplast] + 0.00161446 prot_P62095 [chloroplast] + 0.00152104 prot_P62100 [chloroplast] + 0.00138054 prot_P62109 [chloroplast] + 0.00172321 prot_P62113 [chloroplast] -> O2, oxygen [chloroplast] + 4 H+, proton [thylakoidLumen] + 2 Plastoquinol-9 [chloroplast]
   Genes: ATTanz_1_CG10300 and ATTanz_1_CG10500 and ATTanz_1_CG11260 and ATTanz_1_CG11450 and ATTanz_1_1G15490 and ATTanz_1_1G42390 and ATTanz_1_1G59910 and ATTanz_1_1G70640 and ATTanz_1_2G14190 and ATTanz_1_2G29960 and ATTanz_1_3G30260 and ATTanz_1_4G28350 and ATTanz_1_5G66040 and AtCg00070 and AtCg00080 and AtCg00220 and AtCg00270 and AtCg00300 and AtCg00550 and AtCg00560 and AtCg00570 and AtCg00580 and AtCg00690 and AtCg00700